One subsystem of AGORA2 Helicobacter pylori Shi417, a genome-scale metabolic model of Helicobacter pylori Shi417, version 2.01: 20 reactions and 18 genes.
Reactions are grouped by the subsystem they have in other AGORA2 strains.

reaction | equation | compartment | EC | gene rule | PMID
alcohol dehydrogenase (ethanol) | Ethanol + NAD+ <-> Acetaldehyde + H+ + NADH | cytoplasm | 1.1.1.1, 1.1.1.71 | HPSH417_RS05175 or HPSH417_RS05175 | -
Enolase | D-Glycerate 2-phosphate <-> H2O + Phosphoenolpyruvate | cytoplasm | 4.2.1.11 | 1163739.3.156_3.peg | -
Fructose-Bisphosphate Aldolase | D-Fructose 1,6-bisphosphate <-> Dihydroxyacetone phosphate + Glyceraldehyde 3-phosphate | cytoplasm | 4.1.2.13 | 1163739.3.178_5.peg | -
Triose-Phosphate Isomerase | Dihydroxyacetone phosphate <-> Glyceraldehyde 3-phosphate | cytoplasm | 5.3.1.1 | 1163739.3.197_45.peg | -
Glyceraldehyde-3-Phosphate Dehydrogenase | Glyceraldehyde 3-phosphate + NAD+ + phosphate <-> 3-Phospho-D-glyceroyl phosphate + H+ + NADH | cytoplasm | 1.2.1.12, 1.2.1.59 | 1163739.3.1343_11.peg or 1163739.3.904_11.peg | -
Diphosphoglyceromutase | 3-Phospho-D-glyceroyl phosphate <-> 2,3-bisphosphonato-D-glycerate(5-) + H+ | cytoplasm | 5.4.2.4 | HPSH417_RS06210 | -
Phosphoglycerate Kinase | 3-Phospho-D-glycerate + ATP <-> 3-Phospho-D-glyceroyl phosphate + ADP | cytoplasm | 2.7.2.3 | 1163739.3.1342_30.peg | -
Fructose-Bisphosphatase | D-Fructose 1,6-bisphosphate + H2O -> D-Fructose 6-phosphate + phosphate | cytoplasm | 3.1.3.11 | 1163739.3.1580_8.peg | -
beta-D-Glucose 6-phosphate ketol-isomerase | beta-D-glucose 6-phosphate <-> D-Fructose 6-phosphate | cytoplasm | 5.3.1.9 | WP_000957579.1 or HPSH417_RS05645 | -
Glucose-6-Phosphate Isomerase | D-Glucose 6-phosphate <-> D-Fructose 6-phosphate | cytoplasm | 5.3.1.9 | 1163739.3.1156_27.peg | -
Hexokinase (D-Glucose:ATP) | ATP + D-glucose -> ADP + D-Glucose 6-phosphate + H+ | cytoplasm | 2.7.1.1, 2.7.1.2 | WP_001126860.1 or HPSH417_RS05170 | -
alpha-D-Glucose 6-phosphate ketol-isomerase | D-Glucose 6-phosphate <-> beta-D-glucose 6-phosphate | cytoplasm | 5.3.1.9 | WP_000957579.1 or HPSH417_RS05645 | -
Phosphoglucomutase | D-Glucose 1-phosphate <-> D-Glucose 6-phosphate | cytoplasm | 5.4.2.2, 5.4.2.5, 5.4.2.8 | HPSH417_RS06210 | -
ATPD-glucose 6-phosphotransferase | ATP + beta D-glucose -> ADP + beta-D-glucose 6-phosphate + H+ | cytoplasm | 2.7.1.1 | HPSH417_RS05170 or WP_001126860.1 | -
Phosphofructokinase | ATP + D-Tagatose 6-phosphate -> ADP + H+ + D-Tagatose 1,6-biphosphate | cytoplasm | 2.7.1.11 | WP_000542951.1 | -
Phosphoglycerate Mutase | D-Glycerate 2-phosphate <-> 3-Phospho-D-glycerate | cytoplasm | 5.4.2.1, 5.4.2.11, 5.4.2.12 | 1163739.3.961_34.peg | -
phosphoenolpyruvate synthase | ATP + H2O + Pyruvate -> AMP + 2 H+ + Phosphoenolpyruvate + phosphate | cytoplasm | 2.7.9.2 | WP_001269087.1 or HPSH417_RS00585 | -
pyruvate dehydrogenase (lipoamide) | H+ + lipoamide + Pyruvate -> S-Acetyldihydrolipoamide + CO2 | cytoplasm | 1.2.4.1 | - | -
pyruvate dehydrogenase (dihydrolipoamide) reversible | S-Acetyldihydrolipoamide + CoA <-> Acetyl-CoA + dihydrolipoamide | cytoplasm | 2.3.1.12 | - | -
pyruvate dehydrogenase (dihydrolipoamide dehydrogenase) | dihydrolipoamide + NAD+ -> H+ + lipoamide + NADH | cytoplasm | 1.8.1.4 | - | -

Genes: HPSH417_RS05175, HPSH417_RS06210, 1163739.3.156_3.peg, 1163739.3.178_5.peg, 1163739.3.1580_8.peg, WP_000957579.1, HPSH417_RS05645, 1163739.3.1343_11.peg, 1163739.3.904_11.peg, WP_001126860.1, HPSH417_RS05170, WP_000542951.1, 1163739.3.1156_27.peg, 1163739.3.1342_30.peg, 1163739.3.961_34.peg, WP_001269087.1, HPSH417_RS00585, 1163739.3.197_45.peg

Subsystem: Glycolysis/gluconeogenesis